One subsystem of 1261059.4 (emmamglass/bacterialvaginosis_interactions), a genome-scale metabolic model of Gardnerella pickettii JCP7659: 7 reactions and 5 genes.
The model file names no subsystems; reactions are grouped by the subsystem or pathway that their identifiers have in BiGG, VMH, KEGG or MetaCyc, so a group may be only a fragment of its pathway.
The model names genes by KEGG entries, such as gvg:HMPREF0421_20209. These are probably homologs, not this organism's own genes.

- Toxopyrimidine + ATP <=> ADP + H+ + 4-Amino-5-phosphomethyl-2-methylpyrimidine in the cytosol. Hydroxymethylpyrimidine Kinase (Phosphorylating) (EC 2.7.1.49), encoded by gvg:HMPREF0421_20209.
- 4-Amino-5-phosphomethyl-2-methylpyrimidine + ATP <=> 4-Amino-2-methyl-5-diphosphomethylpyrimidine + ADP in the cytosol. Hydroxymethylpyrimidine Phosphokinase (EC 2.7.4.7), encoded by gvg:HMPREF0421_20209.
- 4-Methyl-5--2-hydroxyethyl-thiazole + Toxopyrimidine => H2O + Thiamin in the cytosol. Thiamin Hydrolase (EC 3.5.99.2), encoded by gvh:HMPREF9231_0569.
- Thiamin + ATP <=> AMP + TPP + H+ in the cytosol. Thiamine Pyrophosphokinase (EC 2.7.6.2), encoded by gvg:HMPREF0421_21167.
- H2O + TPP <=> Phosphate + H+ + Thiamine phosphate in the cytosol. Thiamin Diphosphate Phosphohydrolase (EC 3.6.1.15), encoded by psuu:Psuf_007680.
- Thiamine phosphate + H2O => Phosphate + H+ + Thiamin in the cytosol. Rxnqt-4191.D (EC 3.1.3.-, 3.1.3.100, 3.1.3.2), encoded by psuu:Psuf_007680.
- ATP + 4-Methyl-5--2-hydroxyethyl-thiazole <=> 4-Methyl-5--2-phosphoethyl-thiazole + ADP + H+ in the cytosol. Hydroxyethylthiazole Kinase (EC 2.7.1.50), encoded by gvh:HMPREF9231_0090.

Subsystem: Thiamine metabolism